Dicarboxylic acid biosynthesis (C12DCA) in Yarrowia lipolytica
Subsystem of Genome-scale model of Yarrowia lipolytica W29 (yhong075-sketch/iyali26_gem), a genome-scale metabolic model of Yarrowia lipolytica. It holds 3 reactions and 8 genes.

reaction | equation | compartment | EC | gene rule | PMID
R2257: Aldehyde dehydrogenase (hydroxy-dodecanoate) | H2O + NAD + omega-oxo-dodecanoate -> H+_p+1 + NADH + Dodecanedioate | cytoplasm | - | YALI1_B02194g [YALI1B02194g] and YALI1_E18480g [YALI1E18480g] and COBRAProtein947 [YALI1A18062g] and YALI1_F31215g [YALI1F31215g] | -
R2258: Dodecanoate hydroxylase | H+_p+1 + NADPH + oxygen + laurate -> H2O + NADP(+)_C21H28N7O17P3 + omega-hydroxy-dodecanoate | cytoplasm | 1.6.2.4 | COBRAProtein940 [YALI1E30815g] and YALI1_F02132g [YALI1F02132g] and YALI1_D05474g [YALI1D05474g] | -
R2259: Fatty alcohol oxidase (dodecanoate) | oxygen + omega-hydroxy-dodecanoate -> hydrogen peroxide + omega-oxo-dodecanoate | cytoplasm | 1.1.3.13 | YALI1_B18572g [YALI1B18572g] | -